Teichoic acid biosynthesis - Allobosea sp. 685
KEGG pathway bose00552
Organism: Allobosea sp. 685 (Prokaryotes > Bacteria > Alphaproteobacteria > Allobosea)
Derived from the reference map by orthology, which does not show that the pathway is active here.
Only part of this genome's gene assignments is listed here.
Class: Metabolism > Glycan biosynthesis and metabolism

Reactions
- di-trans,poly-cis-Undecaprenyl diphosphate => di-trans,poly-cis-Undecaprenyl phosphate. di-trans,poly-cis-Undecaprenyl diphosphate + H2O <=> di-trans,poly-cis-Undecaprenyl phosphate + Orthophosphate (R05627, EC 3.6.1.27). Catalysed by undecaprenyl-diphosphatase: RMR04_04230.
